Glycolysis / Gluconeogenesis - Pseudomonas aeruginosa c7447m
KEGG pathway paec00010
Organism: Pseudomonas aeruginosa c7447m (Prokaryotes > Bacteria > other Gammaproteobacteria > Pseudomonas)
Genes are placed on KEGG's reference pathway by orthology. The organism may not use every step.
Class: Metabolism > Carbohydrate metabolism

Glycolysis is the process of converting glucose into pyruvate and generating small amounts of ATP (energy) and NADH (reducing power). It is a central pathway that produces important precursor metabolites: six-carbon compounds of glucose-6P and fructose-6P and three-carbon compounds of glycerone-P, glyceraldehyde-3P, glycerate-3P, phosphoenolpyruvate, and pyruvate. Acetyl-CoA, another important precursor metabolite, is produced by oxidative decarboxylation of pyruvate. When the enzyme genes of this pathway are examined in completely sequenced genomes, the reaction steps of three-carbon compounds from glycerone-P to pyruvate form a conserved core module, which is found in almost all organisms and which sometimes contains operon structures in bacterial genomes. Gluconeogenesis is a synthesis pathway of glucose from noncarbohydrate precursors. It is essentially a reversal of glycolysis with minor variations of alternative paths.

Gluconeogenesis, oxaloacetate => fructose-6P (module M00003, complete in this genome)
(1) Oxaloacetate => Phosphoenolpyruvate. ATP + Oxaloacetate <=> ADP + Phosphoenolpyruvate + CO2 (R00341, EC 4.1.1.49). Catalysed by phosphoenolpyruvate carboxykinase (ATP): pckA (M802_5368).
(2) Phosphoenolpyruvate <=> 2-Phospho-D-glycerate. 2-Phospho-D-glycerate <=> Phosphoenolpyruvate + H2O (R00658, EC 4.2.1.11). Catalysed by enolase 1/2/3: eno (M802_3756).
(3) 2-Phospho-D-glycerate <=> 3-Phospho-D-glycerate (R01518, EC 5.4.2.12). Catalysed by 2,3-bisphosphoglycerate-independent phosphoglycerate mutase: gpmI (M802_5302).
(4) 3-Phospho-D-glycerate <=> 3-Phospho-D-glyceroyl phosphate. ATP + 3-Phospho-D-glycerate <=> ADP + 3-Phospho-D-glyceroyl phosphate (R01512, EC 2.7.2.3). Catalysed by phosphoglycerate kinase: pgk (M802_564).
(5) 3-Phospho-D-glyceroyl phosphate <=> D-Glyceraldehyde 3-phosphate. D-Glyceraldehyde 3-phosphate + Orthophosphate + NAD+ <=> 3-Phospho-D-glyceroyl phosphate + NADH + H+ (R01061, EC 1.2.1.12). Catalysed by glyceraldehyde 3-phosphate dehydrogenase (phosphorylating): gap (M802_3104), gap (M802_3304).
(6) D-Glyceraldehyde 3-phosphate <=> Glycerone phosphate (R01015, EC 5.3.1.1). Catalysed by triosephosphate isomerase (TIM): tpiA (M802_4911).
(7) Glycerone phosphate + D-Glyceraldehyde 3-phosphate <=> D-Fructose 1,6-bisphosphate. D-Fructose 1,6-bisphosphate <=> Glycerone phosphate + D-Glyceraldehyde 3-phosphate (R01068, EC 4.1.2.13). Catalysed by fructose-bisphosphate aldolase, class II: fba (M802_567).
(8) D-Fructose 1,6-bisphosphate => D-Fructose 6-phosphate. D-Fructose 1,6-bisphosphate + H2O <=> D-Fructose 6-phosphate + Orthophosphate (R00762, EC 3.1.3.11). Catalysed by fructose-1,6-bisphosphatase I: M802_5281.

Pyruvate oxidation, pyruvate => acetyl-CoA (module M00307, complete in this genome)
(1) Pyruvate + Thiamin diphosphate => 2-(alpha-Hydroxyethyl)thiamine diphosphate. Pyruvate + Thiamin diphosphate <=> 2-(alpha-Hydroxyethyl)thiamine diphosphate + CO2 (R00014, EC 1.2.4.1). Catalysed by pyruvate dehydrogenase E1 component: aceE (M802_5186).
(2) 2-(alpha-Hydroxyethyl)thiamine diphosphate + Enzyme N6-(lipoyl)lysine <=> [Dihydrolipoyllysine-residue acetyltransferase] S-acetyldihydrolipoyllysine + Thiamin diphosphate (R03270, EC 1.2.4.1). Catalysed by pyruvate dehydrogenase E1 component: aceE.
(3) [Dihydrolipoyllysine-residue acetyltransferase] S-acetyldihydrolipoyllysine <=> Acetyl-CoA + Enzyme N6-(dihydrolipoyl)lysine. Acetyl-CoA + Enzyme N6-(dihydrolipoyl)lysine <=> CoA + [Dihydrolipoyllysine-residue acetyltransferase] S-acetyldihydrolipoyllysine (R02569, EC 2.3.1.12). Catalysed by pyruvate dehydrogenase E2 component (dihydrolipoyllysine-residue acetyltransferase): acoC (M802_4282), aceF (M802_5187).
* Alternative to steps 1-3: Pyruvate => Acetyl-CoA. Pyruvate + CoA + NAD+ <=> Acetyl-CoA + CO2 + NADH + H+ (R00209, EC 1.2.1.104). Catalysed by pyruvate dehydrogenase E1 component: aceE; dihydrolipoyl dehydrogenase: lpdA (M802_1629), lpdA (M802_2320), lpdA (M802_4996); pyruvate dehydrogenase E2 component (dihydrolipoyllysine-residue acetyltransferase): acoC, aceF.
(4) Enzyme N6-(dihydrolipoyl)lysine <=> Enzyme N6-(lipoyl)lysine. Enzyme N6-(dihydrolipoyl)lysine + NAD+ <=> Enzyme N6-(lipoyl)lysine + NADH + H+ (R07618, EC 1.8.1.4). Catalysed by dihydrolipoyl dehydrogenase: lpdA.

Glycolysis (Embden-Meyerhof pathway), glucose => pyruvate (module M00001, partly present)
(1) alpha-D-Glucose => alpha-D-Glucose 6-phosphate. ATP + alpha-D-Glucose <=> ADP + alpha-D-Glucose 6-phosphate (R01786, EC 2.7.1.2). Catalysed by glucokinase: glk (M802_3302).
(2) alpha-D-Glucose 6-phosphate <=> D-Fructose 6-phosphate (R13199, EC 5.3.1.9). Catalysed by glucose-6-phosphate isomerase: M802_4894.
(3) D-Fructose 6-phosphate => D-Fructose 1,6-bisphosphate. Reaction R00756 or R05805. No gene is listed for this step.
(4) D-Fructose 1,6-bisphosphate <=> Glycerone phosphate + D-Glyceraldehyde 3-phosphate. Reaction R01068 (fba), as in step 7 of module M00003.
(5) Glycerone phosphate <=> D-Glyceraldehyde 3-phosphate. Reaction R01015 (tpiA), as in step 6 of module M00003.
(6) D-Glyceraldehyde 3-phosphate <=> 3-Phospho-D-glyceroyl phosphate. Reaction R01061 (gap), as in step 5 of module M00003.
(7) 3-Phospho-D-glyceroyl phosphate <=> 3-Phospho-D-glycerate. Reaction R01512 (pgk), as in step 4 of module M00003.
(8) 3-Phospho-D-glycerate <=> 2-Phospho-D-glycerate. Reaction R01518 (gpmI), as in step 3 of module M00003.
(9) 2-Phospho-D-glycerate <=> Phosphoenolpyruvate. Reaction R00658 (eno), as in step 2 of module M00003.
(10) Phosphoenolpyruvate => Pyruvate. ATP + Pyruvate <=> ADP + Phosphoenolpyruvate (R00200, EC 2.7.1.40). Catalysed by pyruvate kinase: pyk (M802_1537), pyk (M802_4469).

Further reactions
* beta-D-Glucose => beta-D-Glucose 6-phosphate. ATP + beta-D-Glucose <=> ADP + beta-D-Glucose 6-phosphate (R01600, EC 2.7.1.2). Catalysed by glucokinase: glk.
* alpha-D-Glucose 6-phosphate <=> beta-D-Glucose 6-phosphate (R02739, EC 5.1.3.15, 5.3.1.9). Catalysed by glucose-6-phosphate 1-epimerase: M802_5606; glucose-6-phosphate isomerase: M802_4894.
* alpha-D-Glucose 6-phosphate <=> beta-D-Fructose 6-phosphate (R02740, EC 5.3.1.9). Catalysed by glucose-6-phosphate isomerase: M802_4894.
* D-Glyceraldehyde 3-phosphate => 3-Phospho-D-glycerate. D-Glyceraldehyde 3-phosphate + NADP+ + H2O <=> 3-Phospho-D-glycerate + NADPH + H+ (R01058, EC 1.2.1.9). Catalysed by glyceraldehyde-3-phosphate dehydrogenase (NADP+): M802_2394.
* Pyruvate <=> Phosphoenolpyruvate. ATP + Pyruvate + H2O <=> AMP + Phosphoenolpyruvate + Orthophosphate (R00199, EC 2.7.9.2). Catalysed by pyruvate, water dikinase: ppsA (M802_1815).
* Acetyl-CoA => Acetate. ATP + Acetate + CoA <=> ADP + Acetyl-CoA + Orthophosphate (R00229, EC 6.2.1.13). Catalysed by acetate---CoA ligase (ADP-forming): M802_1049.
* Acetate => Acetyl-CoA. ATP + Acetate + CoA <=> AMP + Diphosphate + Acetyl-CoA (R00235, EC 6.2.1.1). Catalysed by acetyl-CoA synthetase: M802_2625, acs (M802_4895), acs (M802_911).
* Acetaldehyde <=> Acetate. Acetaldehyde + NAD+ + H2O <=> Acetate + NADH + H+ (R00710, EC 1.2.1.3). Catalysed by aldehyde dehydrogenase (NAD+): M802_5067; alcohol / (R,R)-butanediol / aldehyde dehydrogenase: M802_2182.
* Acetaldehyde <=> Acetate. Acetaldehyde + NADP+ + H2O <=> Acetate + NADPH + H+ (R00711, EC 1.2.1.-). Catalysed by aldehyde dehydrogenase: M802_2045, M802_4149.
* Ethanol <=> Acetaldehyde. Ethanol + NADP+ <=> Acetaldehyde + NADPH + H+ (R00746, EC 1.1.1.2). Catalysed by alcohol dehydrogenase (NADP+): M802_2345.
* Ethanol <=> Acetaldehyde. Ethanol + NAD+ <=> Acetaldehyde + NADH + H+ (R00754, EC 1.1.1.1). Catalysed by S-(hydroxymethyl)glutathione dehydrogenase / alcohol dehydrogenase: M802_3750; alcohol dehydrogenase, propanol-preferring: M802_5611; alcohol / (R,R)-butanediol / aldehyde dehydrogenase: M802_2182.
* D-Glucose 1-phosphate <=> alpha-D-Glucose 6-phosphate (R00959, EC 5.4.2.2). Catalysed by phosphomannomutase / phosphoglucomutase: algC (M802_5500).
* Ethanol <=> Acetaldehyde. Ethanol + 2 Ferricytochrome c <=> 2 Ferrocytochrome c + Acetaldehyde + 2 H+ (R05198, EC 1.1.2.8). Catalysed by alcohol dehydrogenase (cytochrome c): exaA (M802_2043).
* Ethanol => Acetaldehyde. Ethanol + Ubiquinone <=> Acetaldehyde + Ubiquinol (R09479, EC 1.1.5.5). Catalysed by alcohol dehydrogenase (quinone), cytochrome c subunit: M802_2336.

Compounds on the reference map, across all species
Pyruvate; Acetyl-CoA; D-Glucose; Acetate; Oxaloacetate; Thiamin diphosphate; Phosphoenolpyruvate; Acetaldehyde; D-Fructose 6-phosphate; D-Glucose 1-phosphate; Glycerone phosphate; D-Glyceraldehyde 3-phosphate; (S)-Lactate; 3-Phospho-D-glycerate; beta-D-Glucose; 3-Phospho-D-glyceroyl phosphate; alpha-D-Glucose; D-Fructose 1,6-bisphosphate; Ethanol; 2-Phospho-D-glycerate; alpha-D-Glucose 6-phosphate; 2,3-Bisphospho-D-glycerate; beta-D-Glucose 6-phosphate; Salicin; 2-(alpha-Hydroxyethyl)thiamine diphosphate; Arbutin; Arbutin 6-phosphate; Salicin 6-phosphate; Enzyme N6-(lipoyl)lysine; Enzyme N6-(dihydrolipoyl)lysine; [Dihydrolipoyllysine-residue acetyltransferase] S-acetyldihydrolipoyllysine

Modules complete in this genome
* Glycolysis, core module involving three-carbon compounds (M00002)
* Gluconeogenesis, oxaloacetate => fructose-6P (M00003)
* Pyruvate oxidation, pyruvate => acetyl-CoA (M00307)

Related pathways
* Citrate cycle (TCA cycle); Pentose phosphate pathway; Starch and sucrose metabolism; Pyruvate metabolism; Propanoate metabolism; Carbon fixation by Calvin cycle
